De Novo Triacylglycerol Biosynthesis TG(18:0/18:4(6Z,9Z,12Z,15Z)/20:0) (SMP0065927, PW066937)

Organism: Mus musculus
Category: Metabolic

Summary
A triglyceride (TG, triacylglycerol, TAG, or triacylglyceride) is an ester derived from glycerol and three fatty acids. Triglycerides are the main constituents of body fat in humans and other animals, as well as vegetable fat. They are also present in the blood to enable the bidirectional transference of adipose fat and blood glucose from the liver, and are a major component of human skin oils (Wikipedia). De novo biosynthesis of triglycerides is also known as the phosphatidic acid pathway, and it is mainly associated with the liver and adipose tissue. All membrane-localized enzymes are coloured dark green in the image. First, dihydroxyacetone phosphate (or glycerone phosphate) from glycolysis is used by the cytosolic enzyme glycerol-3-phosphate dehydrogenase [NAD(+)] to synthesize sn-glycerol 3-phosphate. Second, the mitochondrial outer membrane enzyme glycerol-3-phosphate acyltransferase esterifies an acyl-group to the sn-1 position of sn-glycerol 3-phosphate to form 1-acyl-sn-glycerol 3-phosphate (lysophosphatidic acid or LPA). The next three steps are localized to the endoplasmic reticulum membrane. The enzyme 1-acyl-sn-glycerol-3-phosphate acyltransferase converts LPA into phosphatidic acid (1,2-diacyl-sn-glycerol 3-phosphate) by esterifying an acyl-group to the sn-2 position of the glycerol backbone. Next, magnesium-dependent phosphatidate phosphatase catalyzes the conversion of phosphatidic acid into diacylglycerol. Last, the enzyme diacylglycerol O-acyltransferase synthesizes triacylglycerol from diacylglycerol and a fatty acyl-CoA.

Reactions
1. NADH + Dihydroxyacetone phosphate + Hydrogen Ion => NAD + Glycerol 3-phosphate; enzyme: Glycerol-3-phosphate dehydrogenase [NAD(+)], cytoplasmic (Gpd1)
2. Stearoyl-CoA + Glycerol 3-phosphate => Coenzyme A + LPA(18:0/0:0); enzyme: Glycerol-3-phosphate acyltransferase 1, mitochondrial (Gpam)
3. Transport: LPA(18:0/0:0) [Mitochondrial Outer Membrane] => LPA(18:0/0:0) [Endoplasmic Reticulum Membrane]
4. LPA(18:0/0:0) + Stearidonoyl-CoA => Coenzyme A + PA(18:0/18:4(6Z,9Z,12Z,15Z)); enzyme: 1-acyl-sn-glycerol-3-phosphate acyltransferase beta (Agpat2)
5. Water + PA(18:0/18:4(6Z,9Z,12Z,15Z)) => DG(18:0/18:4(6Z,9Z,12Z,15Z)/0:0) + Phosphate; enzyme: Phosphatidate phosphatase LPIN1 (Lpin1)
6. Eicosanoyl-CoA + DG(18:0/18:4(6Z,9Z,12Z,15Z)/0:0) => Coenzyme A + TG(18:0/18:4(6Z,9Z,12Z,15Z)/20:0); enzyme: Diacylglycerol O-acyltransferase 1 (Dgat1)

Linked pathways
Glycolysis via Dihydroxyacetone phosphate

Proteins
Diacylglycerol O-acyltransferase 1 (Dgat1, Q9Z2A7); Glycerol-3-phosphate acyltransferase 1, mitochondrial (Gpam, Q61586); Phosphatidate phosphatase LPIN1 (Lpin1, Q91ZP3); 1-acyl-sn-glycerol-3-phosphate acyltransferase beta (Agpat2, Q8K3K7); Glycerol-3-phosphate dehydrogenase [NAD(+)], cytoplasmic (Gpd1, P13707)

Metabolites
Coenzyme A; DG(18:0/18:4(6Z,9Z,12Z,15Z)/0:0); Dihydroxyacetone phosphate; Eicosanoyl-CoA; Glycerol 3-phosphate; Hydrogen Ion; LPA(18:0/0:0); NAD; NADH; PA(18:0/18:4(6Z,9Z,12Z,15Z)); Phosphate; Stearidonoyl-CoA; Stearoyl-CoA; TG(18:0/18:4(6Z,9Z,12Z,15Z)/20:0); Water